EMBL GEMs Mycoplasma arthritidis 158L3 1: genome-scale metabolic model of Mycoplasma arthritidis 158L3 1
Built automatically with CarveMe from the RefSeq genome (Machado et al. 2018, PMID 30192979).

The model has 497 reactions, 429 metabolites and 73 genes. Metabolites by compartment: cytosol 297, extracellular space 69, periplasm 63.
The model file names no subsystems; reactions are grouped by the subsystem or pathway that their identifiers have in BiGG, VMH, KEGG or MetaCyc, so a group may be only a fragment of its pathway.

Subsystems (reactions, genes):
- Exchange and demand reactions: 68, 0
- Glycerophospholipid metabolism: 62, 6
- Nucleotide Salvage Pathway: 54, 17
- Transport, Inner Membrane: 40, 2
- Transport: 39, 6
- Alternate Carbon Metabolism: 26, 9
- Cofactor and Prosthetic Group Biosynthesis: 24, 5
- Transport, extracellular: 21, 2
- Membrane Lipid Metabolism: 14, 0
- Cell Envelope Biosynthesis: 13, 0
- Glycolysis / Gluconeogenesis: 12, 9
- Inorganic Ion Transport and Metabolism: 11, 2
- Transport, Outer Membrane Porin: 9, 0
- Folate Metabolism: 8, 2
- Pyruvate metabolism: 7, 2
- Reactions with no subsystem: 7, 1
- Methionine Metabolism: 6, 2
- Oxidative Phosphorylation: 5, 3
- NAD Metabolism: 5, 2
- Pentose phosphate pathway: 5, 3
- Threonine and Lysine Metabolism: 4, 1
- Fatty acid synthesis: 4, 0
- Nucleotide Metabolism: 3, 2
- Cysteine Metabolism: 3, 2
- Arginine and proline metabolism: 3, 2
- Purine and Pyrimidine Biosynthesis: 3, 2
- Fatty Acid Metabolism: 3, 0
- Sterol Biosynthesis: 3, 0
- Transport, Outer Membrane: 3, 0
- Citric Acid Cycle: 3, 0
- Nucleotides: 2, 1
- ATP-driven transport: 2, 0
- Aromatic Compound degradation: 2, 0
- Pyrimidine metabolism: 2, 2
- Glycine and Serine Metabolism: 2, 1
- Nucleotides and nucleic acids: 2, 0
- Biomass and maintenance functions: 2, 3
- Anaplerotic Reactions: 2, 1
- Glycine, serine, alanine, and threonine metabolism: 2, 1
- Sulfur metabolism: 1, 0
- ARG transport: 1, 0
- Alanine and Aspartate Metabolism: 1, 0
- Nitrogen metabolism: 1, 1
- Purine metabolism: 1, 0
- Butanoate metabolism: 1, 0
- Starch and sucrose metabolism: 1, 1
- Energy Metabolism: 1, 0
- Amino Acid Metabolism: 1, 0
- Histidine metabolism: 1, 1
- SUC transport: 1, 0

Biomass reaction Biomass reaction: 0.000215957 10-Formyltetrahydrofolate + 0.497466 L-Alanine + 0.000215957 S-Adenosyl-L-methionine + 0.286451 L-Arginine + 0.233442 L-Asparagine + 0.233442 L-Aspartate + 52.4155 ATP + 0.00504062 Calcium + 0.00504062 Chloride + 0.000557809 Coenzyme A + 9.68419e-05 Co2+ + 0.129292 CTP + 0.000686609 Cu2+ + 0.0886878 L-Cysteine + 0.0253397 DATP + 0.0261638 DCTP + 0.0261638 DGTP + 0.0253397 DTTP + 0.000215957 Flavin adenine dinucleotide oxidized + 0.00650293 Fe2+ + 0.00756142 Fe3+ + 0.254849 L-Glutamine + 0.254849 L-Glutamate + 0.59329 Glycine + 0.208303 GTP + 47.0666 H2O + 0.0917461 L-Histidine + 0.281354 L-Isoleucine + 0.189029 Potassium + 0.436303 L-Leucine + 0.332324 L-Lysine + 0.148832 L-Methionine + 0.00840103 Magnesium + 0.000215957 5,10-Methylenetetrahydrofolate + 0.000669178 Mn2+ + 9.68419e-05 Menaquinol 8 + 0.00177318 Nicotinamide adenine dinucleotide + 0.000432883 Nicotinamide adenine dinucleotide phosphate + 0.179414 L-Phenylalanine + 0.214074 L-Proline + 0.000215957 Pyridoxal 5'-phosphate + 0.000215957 Riboflavin + 0.208977 L-Serine + 0.004201 Sulfate + 0.000215957 5,6,7,8-Tetrahydrofolate + 0.000215957 Thiamine diphosphate + 0.245675 L-Threonine + 0.0550478 L-Tryptophan + 0.133541 L-Tyrosine + 0.0968419 Undecaprenyl-diphospho-N-acetylmuramoyl-(N-acetylglucosamine)-L-ala-D-glu-meso-2,6-diaminopimeloyl-D-ala-D-ala + 0.139553 UTP + 0.409798 L-Valine + 0.000330231 Zinc => 52.2462 ADP + 52.2462 H+ + 52.242 Phosphate + 0.749462 Diphosphate